AGORA2 Yersinia pseudotuberculosis B 7194: Tyrosine metabolism
Organism: Yersinia pseudotuberculosis B 7194
17 reactions and 30 genes.

1. 3, 4-Dihydroxyphenylethyleneglycol:NAD+ Oxidoreductase, EC 1.1.1.1
   3,4-Dihydroxymandelaldehyde + proton + Nicotinamide adenine dinucleotide - reduced ⇌ 3,4-Dihydroxyphenylethyleneglycol + Nicotinamide adenine dinucleotide  (cytosol)
   Genes: WP_032466505.1 or WP_038822770.1 or QZ34_RS17665
   Rhea 31150; KEGG R04880; MetaNetX MNXR94833

2. 3-Hydroxyphenylacetate,NADH:oxygen oxidoreductase (3-hydroxylating), EC 1.14.13.3
   3-Hydroxyphenylacetate + proton + Nicotinamide adenine dinucleotide - reduced + O2 → (3,4-dihydroxyphenyl)acetate + Water + Nicotinamide adenine dinucleotide  (cytosol)
   Genes: QZ34_RS01280
   MetaNetX MNXR15304

3. 4 carboxy 2 hydroxymuconate 6 semialdehyde dehydrogenase, EC 1.1.1.312
   5-Carboxymethyl-2-hydroxymuconate semialdehyde + Water + Nicotinamide adenine dinucleotide → 5-Carboxymethyl-2-hydroxymuconate + 2 proton + Nicotinamide adenine dinucleotide - reduced  (cytosol)
   Genes: WP_032466267.1 or QZ34_RS01250
   MetaNetX MNXR56603

4. 5 carboxymethyl 2 hydroxymuconate delta isomerase, EC 5.3.3.10
   5-Carboxymethyl-2-hydroxymuconate ⇌ 5-Carboxy-2-oxohept-3-enedioate  (cytosol)
   Genes: QZ34_RS01260
   MetaNetX MNXR81415

5. 5 carboxy 2 oxohept 3 enedioate decarboxylation, EC 4.1.1.68
   5-Carboxy-2-oxohept-3-enedioate + proton → 2-Hydroxyhepta-2-4-dienedioate + Carbon dioxide  (cytosol)
   Genes: QZ34_RS01245 or QZ34_RS01240
   MetaNetX MNXR85217

6. 2-hydroxyhepta-2,4-diene-1,7-dioate isomerase, EC 4.1.1.68
   2-Hydroxyhepta-2-4-dienedioate ⇌ 2-Oxohept-3-ene-1,7-dioate  (cytosol)
   Genes: QZ34_RS01240 or QZ34_RS01245 or WP_002214882.1 or EL213_RS11800
   MetaNetX MNXR85184

7. 2-oxo-hept-3-ene-1,7-dioate hydratase, EC 4.2.1.-
   2-Oxohept-3-ene-1,7-dioate + Water → 2,4-Dihydroxyhept-2-enedioate  (cytosol)
   Genes: hpaH or QZ34_RS01265
   MetaNetX MNXR83522

8. 2,4-dihydroxyhept-2-ene-1,7-dioic acid aldolase, EC 4.1.2.52
   2,4-Dihydroxyhept-2-enedioate → Pyruvate + Succinic semialdehyde  (cytosol)
   Genes: QZ34_RS01270 or hpaI
   MetaNetX MNXR59271

9. Arogenate dehydrogenase (NAD+), EC 1.3.1.43
   L-Arogenate + Nicotinamide adenine dinucleotide ⇌ Carbon dioxide + Nicotinamide adenine dinucleotide - reduced + L-tyrosine  (cytosol)
   Genes: 1324608.3.2713_10_23.peg
   MetaNetX MNXR7251

10. 2-iminoacetate synthase
   S-Adenosyl-L-methionine + Nicotinamide adenine dinucleotide phosphate - reduced + L-tyrosine ⇌ 5-Deoxyadenosine + proton + Iminoglycine + L-methionine + Nicotinamide adenine dinucleotide phosphate + p-Cresol  (cytosol)
   Genes: 1324608.3.1759.peg

11. Tyrosine Transaminase, EC 2.6.1.1, 2.6.1.5, 2.6.1.57, 2.6.1.9
   2-Oxoglutarate + L-tyrosine ⇌ 3-(4-hydroxyphenyl)pyruvate + L-glutamate  (cytosol)
   Genes: 1324608.3.134_21.peg or 1324608.3.1846_16_21.peg or 1324608.3.1846_16_21.peg or 1324608.3.3087_16.peg or 1324608.3.721_20.peg or 1324608.3.996_21.peg
   KEGG R00734; MetaNetX MNXR105000

12. 4-Hydroxyphenylpyruvate:oxygen oxidoreductase (decarboxylating)
   2 3-(4-hydroxyphenyl)pyruvate + O2 → 2 4-hydroxyphenylacetate + 2 Carbon dioxide  (cytosol)
   Genes: WP_038822927.1

13. 4-hydroxyphenylacetate,nadh[c]:oxygen oxidoreductase (3-hydroxylating), EC 1.14.13.3
   4-hydroxyphenylacetate + proton + Nicotinamide adenine dinucleotide - reduced + O2 → (3,4-dihydroxyphenyl)acetate + Water + Nicotinamide adenine dinucleotide  (cytosol)
   Genes: QZ34_RS01280
   MetaNetX MNXR72011

14. 3-Maleylpyruvate cis-trans-isomerase
   Maleylpyruvate ⇌ 3-Fumarylpyruvate  (cytosol)
   Genes: WP_038822771.1 or WP_032466147.1 or WP_012230099.1

15. prephenate dehydrogenase, EC 1.3.1.12
   Nicotinamide adenine dinucleotide + Prephenate → 3-(4-hydroxyphenyl)pyruvate + Carbon dioxide + Nicotinamide adenine dinucleotide - reduced  (cytosol)
   Genes: 1324608.3.2713_10_23.peg
   MetaNetX MNXR4402

16. PrephenateNADP+ oxidoreductase(decarboxylating), EC 1.3.1.13
   Nicotinamide adenine dinucleotide phosphate + Prephenate → 3-(4-hydroxyphenyl)pyruvate + Carbon dioxide + Nicotinamide adenine dinucleotide phosphate - reduced  (cytosol)
   Genes: QZ34_RS12980 or WP_011191876.1
   MetaNetX MNXR4403

17. ATP:[protein]-L-tyrosine O-phosphotransferase (receptor-type)
   ATP + proton + Protein tyrosine ⇌ Protein Tyrosine Phosphate + ADP  (cytosol)
   Genes: WP_032466357.1 or WP_071880013.1

Genes: 1324608.3.1759.peg, WP_032466505.1, WP_038822770.1, QZ34_RS17665, WP_038822927.1, QZ34_RS01280, WP_032466267.1, QZ34_RS01250, QZ34_RS01245, QZ34_RS01240, QZ34_RS01260, QZ34_RS01270, hpaI, WP_002214882.1, EL213_RS11800, 1324608.3.2713_10_23.peg, WP_038822771.1, WP_032466147.1, WP_012230099.1, hpaH, QZ34_RS01265, QZ34_RS12980, WP_011191876.1, WP_032466357.1, WP_071880013.1, 1324608.3.134_21.peg, 1324608.3.1846_16_21.peg, 1324608.3.3087_16.peg, 1324608.3.721_20.peg, 1324608.3.996_21.peg